# Oxidative phosphorylation - Granulibacter bethesdensis CGDNIH1
KEGG pathway gbe00190
Organism: Granulibacter bethesdensis CGDNIH1 (Prokaryotes > Bacteria > Alphaproteobacteria > Granulibacter)
The steps and any description are KEGG's general ones. This genome's genes are matched to them by orthology.
Class: Metabolism > Energy metabolism

## Reactions
  Succinate + Quinone => Fumarate + Hydroquinone. Quinone + Succinate <=> Hydroquinone + Fumarate (R02164, EC 1.3.5.1). Catalysed by succinate dehydrogenase flavoprotein subunit: GbCGDNIH1_2078; succinate dehydrogenase iron-sulfur subunit: GbCGDNIH1_2077; succinate dehydrogenase cytochrome b subunit: GbCGDNIH1_2080; succinate dehydrogenase membrane anchor subunit: GbCGDNIH1_2079.
  Ubiquinone + NADH + H+ => Ubiquinol + NAD+. Ubiquinone + NADH + H+ + 4 H+ <=> Ubiquinol + NAD+ + 4 H+ (R11945, EC 7.1.1.2). Catalysed by NADH-quinone oxidoreductase subunit A: GbCGDNIH1_1302; NADH-quinone oxidoreductase subunit B: GbCGDNIH1_1301; NADH-quinone oxidoreductase subunit C: GbCGDNIH1_1300; NADH-quinone oxidoreductase subunit D: GbCGDNIH1_1299; NADH-quinone oxidoreductase subunit E: GbCGDNIH1_1298; NADH-quinone oxidoreductase subunit F: GbCGDNIH1_1297; NADH-quinone oxidoreductase subunit G: GbCGDNIH1_1296; NADH-quinone oxidoreductase subunit H: GbCGDNIH1_1295; NADH-quinone oxidoreductase subunit I: GbCGDNIH1_1294; NADH-quinone oxidoreductase subunit J: GbCGDNIH1_1293; NADH-quinone oxidoreductase subunit K: GbCGDNIH1_1292; NADH-quinone oxidoreductase subunit L: GbCGDNIH1_1291; NADH-quinone oxidoreductase subunit M: GbCGDNIH1_0708, GbCGDNIH1_1290; NADH-quinone oxidoreductase subunit N: GbCGDNIH1_1289.

## Other genes on the map
  GbCGDNIH1_1652: NADH dehydrogenase [K03885; EC 1.6.5.9]
  GbCGDNIH1_2257: Protoheme IX farnesyltransferase [K02257; EC 2.5.1.141]
  GbCGDNIH1_1273: Cytochrome O ubiquinol oxidase protein cyoD [K02300]
  GbCGDNIH1_2250: Cytochrome c oxidase polypeptide III [K02276; EC 7.1.1.9]
  GbCGDNIH1_2258: Ubiquinol oxidase subunit B [K02274; EC 7.1.1.9]
  GbCGDNIH1_2259: Cytochrome c oxidase polypeptide II [K02275; EC 7.1.1.9]
  GbCGDNIH1_0712: Cytochrome c oxidase assembly protein ctaG [K02258]
  GbCGDNIH1_2184: Heme O monooxygenase (ferredoxin) [K02259; EC 1.17.99.9]
  GbCGDNIH1_1274: Cytochrome c oxidase polypeptide III [K02299]
  GbCGDNIH1_1275: Cytochrome c oxidase polypeptide I [K02298; EC 7.1.1.3]
  GbCGDNIH1_1276: Cytochrome c oxidase polypeptide II [K02297; EC 7.1.1.3]
  GbCGDNIH1_0136: Cyanide-insensitive cytochrome bd-type quinol oxidase subunit I [K00425; EC 7.1.1.7]
  GbCGDNIH1_0137: Cyanide-insensitive cytochrome bd-type quinol oxidase subunit II [K00426; EC 7.1.1.7]
  GbCGDNIH1_1910: Cytochrome c [K08738]
  GbCGDNIH1_1992: Cytochrome c [K08738]
  GbCGDNIH1_2058: ATP synthase alpha chain [K02111; EC 7.1.2.2, 7.2.2.1]
  GbCGDNIH1_2056: ATP synthase beta chain [K02112; EC 7.1.2.2, 7.2.2.1]
  GbCGDNIH1_2057: ATP synthase gamma chain [K02115]
  GbCGDNIH1_2059: ATP synthase delta chain [K02113]
  GbCGDNIH1_2055: ATP synthase epsilon chain [K02114]
  GbCGDNIH1_1867: ATP synthase A chain [K02108]
  GbCGDNIH1_1869: ATP synthase B' chain [K02109]
  GbCGDNIH1_1870: ATP synthase B chain [K02109]
  GbCGDNIH1_1868: ATP synthase C chain [K02128]
  GbCGDNIH1_0199: Inorganic pyrophosphatase [K01507; EC 3.6.1.1]
  GbCGDNIH1_2033: Polyphosphate kinase [K00937; EC 2.7.4.1]
  GbCGDNIH1_1622: Polyphosphate kinase [K22468; EC 2.7.4.34]

## Modules complete in this genome
  NADH:quinone oxidoreductase, prokaryotes (M00144)
  Succinate dehydrogenase, prokaryotes (M00149)
  Cytochrome c oxidase, prokaryotes (M00155)
  Cytochrome o ubiquinol oxidase (M00417)
